Phenylpropanoid biosynthesis in Xanthomonas campestris pv. campestris (strain ATCC 33913 / NCPPB 528 / LMG 568)
Subsystem of Path2Models BMID000000141960, a genome-scale metabolic model of Xanthomonas campestris pv. campestris (strain ATCC 33913 / NCPPB 528 / LMG 568). It holds 5 reactions and 7 genes.
The model assigns no subsystems; reactions are grouped by the KEGG pathway of their KEGG reaction, so a group may be only a fragment of its pathway. Arrows are two-way because the pipeline did not curate directions.

- 4-hydroxycinnamyl alcohol ⇌ p-hydroxyphenyl lignin in the intracellular. Donor:hydrogen-peroxide oxidoreductase (EC 1.11.1.21, 1.11.1.7), encoded by XCC1205.
- coniferol ⇌ guaiacyl lignin in the intracellular. Donor:hydrogen-peroxide oxidoreductase (EC 1.11.1.21, 1.11.1.7), encoded by XCC1205.
- sinapyl alcohol ⇌ syringal lignin in the intracellular. Donor:hydrogen-peroxide oxidoreductase (EC 1.11.1.21, 1.11.1.7), encoded by XCC1205.
- H2O + cis-beta-D-glucosyl-2-hydroxycinnamate ⇌ cis-2-coumarate + D-glucopyranose in the intracellular. beta-D-Glucosyl-2-coumarinate glucohydrolase (EC 3.2.1.21), encoded by XCC1090 or XCC1404 or XCC1775 or XCC2892 or XCC3814 or XCC4106.
- H2O + coumarin ⇌ H(+) + cis-2-coumarate in the intracellular. R04999, no gene assigned.